Pathway: Lysine biosynthesis - Hyphomicrobium denitrificans 1NES1
KEGG pathway hdt00300
Organism: Hyphomicrobium denitrificans 1NES1 (Prokaryotes > Bacteria > Alphaproteobacteria > Hyphomicrobium)
Projected from a reference pathway through KEGG orthologs, so not all of it need apply to this organism.
Only part of this genome's gene assignments is listed here.
Class: Metabolism > Amino acid metabolism

## Lysine biosynthesis, succinyl-DAP pathway, aspartate => lysine (module M00016, complete in this genome)
1. L-Aspartate => 4-Phospho-L-aspartate. ATP + L-Aspartate <=> ADP + 4-Phospho-L-aspartate (R00480, EC 2.7.2.4). Catalysed by aspartate kinase: HYPDE_41713.
2. 4-Phospho-L-aspartate => L-Aspartate 4-semialdehyde. L-Aspartate 4-semialdehyde + Orthophosphate + NADP+ <=> 4-Phospho-L-aspartate + NADPH + H+ (R02291, EC 1.2.1.11). Catalysed by aspartate-semialdehyde dehydrogenase: HYPDE_39968.
3. L-Aspartate 4-semialdehyde => (2S,4S)-4-Hydroxy-2,3,4,5-tetrahydrodipicolinate. L-Aspartate 4-semialdehyde + Pyruvate <=> (2S,4S)-4-Hydroxy-2,3,4,5-tetrahydrodipicolinate + H2O (R10147, EC 4.3.3.7). Catalysed by 4-hydroxy-tetrahydrodipicolinate synthase: HYPDE_34198.
4. (2S,4S)-4-Hydroxy-2,3,4,5-tetrahydrodipicolinate => 2,3,4,5-Tetrahydrodipicolinate. 2,3,4,5-Tetrahydrodipicolinate + NAD+ + H2O <=> (2S,4S)-4-Hydroxy-2,3,4,5-tetrahydrodipicolinate + NADH + H+ (R04198, EC 1.17.1.8). Catalysed by 4-hydroxy-tetrahydrodipicolinate reductase: HYPDE_39993. Alternatively: 2,3,4,5-Tetrahydrodipicolinate + NADP+ + H2O <=> (2S,4S)-4-Hydroxy-2,3,4,5-tetrahydrodipicolinate + NADPH + H+ (R04199, EC 1.17.1.8). Catalysed by 4-hydroxy-tetrahydrodipicolinate reductase: HYPDE_39993.
5. 2,3,4,5-Tetrahydrodipicolinate => N-Succinyl-2-L-amino-6-oxoheptanedioate. Succinyl-CoA + 2,3,4,5-Tetrahydrodipicolinate + H2O <=> CoA + N-Succinyl-2-L-amino-6-oxoheptanedioate (R04365, EC 2.3.1.117). Catalysed by 2,3,4,5-tetrahydropyridine-2,6-dicarboxylate N-succinyltransferase: HYPDE_22693.
6. N-Succinyl-2-L-amino-6-oxoheptanedioate <=> N-Succinyl-LL-2,6-diaminoheptanedioate. N-Succinyl-LL-2,6-diaminoheptanedioate + 2-Oxoglutarate <=> N-Succinyl-2-L-amino-6-oxoheptanedioate + L-Glutamate (R04475, EC 2.6.1.17). Catalysed by acetylornithine/N-succinyldiaminopimelate aminotransferase: HYPDE_22628.
7. N-Succinyl-LL-2,6-diaminoheptanedioate => LL-2,6-Diaminoheptanedioate. N-Succinyl-LL-2,6-diaminoheptanedioate + H2O <=> Succinate + LL-2,6-Diaminoheptanedioate (R02734, EC 3.5.1.18). Catalysed by succinyl-diaminopimelate desuccinylase: HYPDE_22683.
8. LL-2,6-Diaminoheptanedioate <=> meso-2,6-Diaminoheptanedioate (R02735, EC 5.1.1.7). Catalysed by diaminopimelate epimerase: dapF (HYPDE_39938).
9. meso-2,6-Diaminoheptanedioate => L-Lysine. meso-2,6-Diaminoheptanedioate <=> L-Lysine + CO2 (R00451, EC 4.1.1.20). Catalysed by diaminopimelate decarboxylase: HYPDE_22723.

## Further reactions
- meso-2,6-Diaminoheptanedioate => UDP-N-acetylmuramoyl-L-alanyl-gamma-D-glutamyl-meso-2,6-diaminopimelate. ATP + UDP-N-acetylmuramoyl-L-alanyl-D-glutamate + meso-2,6-Diaminoheptanedioate <=> ADP + Orthophosphate + UDP-N-acetylmuramoyl-L-alanyl-gamma-D-glutamyl-meso-2,6-diaminopimelate (R02788, EC 6.3.2.13). Catalysed by UDP-N-acetylmuramoyl-L-alanyl-D-glutamate--2,6-diaminopimelate ligase: HYPDE_23723.
- UDP-N-acetylmuramoyl-L-alanyl-gamma-D-glutamyl-meso-2,6-diaminopimelate => UDP-N-acetylmuramoyl-L-alanyl-D-glutamyl-6-carboxy-L-lysyl-D-alanyl-D-alanine. ATP + UDP-N-acetylmuramoyl-L-alanyl-gamma-D-glutamyl-meso-2,6-diaminopimelate + D-Alanyl-D-alanine <=> ADP + Orthophosphate + UDP-N-acetylmuramoyl-L-alanyl-D-glutamyl-6-carboxy-L-lysyl-D-alanyl-D-alanine (R04617, EC 6.3.2.10). Catalysed by UDP-N-acetylmuramoyl-tripeptide--D-alanyl-D-alanine ligase: HYPDE_23728, HYPDE_32453.
- L-Homoserine <=> L-Aspartate 4-semialdehyde. L-Homoserine + NAD+ <=> L-Aspartate 4-semialdehyde + NADH + H+ (R01773, EC 1.1.1.3). Catalysed by homoserine dehydrogenase: HYPDE_29868.
- L-Homoserine <=> L-Aspartate 4-semialdehyde. L-Homoserine + NADP+ <=> L-Aspartate 4-semialdehyde + NADPH + H+ (R01775, EC 1.1.1.3). Catalysed by homoserine dehydrogenase: HYPDE_29868.

## Modules complete in this genome
- Lysine biosynthesis, succinyl-DAP pathway, aspartate => lysine (M00016)
